One subsystem of AGORA2 Streptococcus pyogenes M1 GAS, a genome-scale metabolic model of Streptococcus pyogenes M1 GAS, version 2.01: 3 reactions and 3 genes.

reaction | equation | compartment | EC | gene rule | PMID
Alanyl Aminopeptidase (Cys-Gly) | L-cysteinylglycine + H2O => L-cysteine + Glycine | cytosol | 3.4.11.1, 3.4.11.2, 3.4.11.23, 3.4.13.-, 3.4.13.18 | SPy_1354 or SPy_1824 | -
Gamma-glutamyltransferase | L-cysteinylglycine + L-glutamate => Reduced glutathione + H2O | cytosol | 2.3.2.2 | - | -
glutathione disulfide reductase | 2 Reduced glutathione + NADP+ <=> Oxidized glutathione + H+ + NADPH | cytosol | 1.8.1.7 | SPy_0813 | -

Genes: SPy_1354, SPy_1824, SPy_0813

Subsystem: Glutathione metabolism